Transport of unknown mechanism in an organism or community that the file does not name
Subsystem of lane122s000541_shovill (franciscozorrilla/soil_auxo), a genome-scale metabolic model of an organism or community that the file does not name. It holds 4 reactions.
The model file names no subsystems; reactions are grouped by the subsystem or pathway that their identifiers have in BiGG, VMH, KEGG or MetaCyc, so a group may be only a fragment of its pathway.

1. Release of biotin across the basolatral membrane (BTNTe)
   Biotin [cytosol] <=> Biotin [extracellular space]

2. DHPt
   4,5-dihydroxy-2,3-pentanedione [cytosol] => 4,5-dihydroxy-2,3-pentanedione [extracellular space]

3. HAMt
   Hydroxylamine [extracellular space] => Hydroxylamine [cytosol]

4. TMAMt
   Trimethylamine [extracellular space] <=> Trimethylamine [cytosol]